Transport in Corynebacterium jeikeium K411
Subsystem of 306537.10 (emmamglass/PATHGENN), a genome-scale metabolic model of Corynebacterium jeikeium K411. It holds 41 reactions.
The model file names no subsystems; reactions are grouped by the subsystem or pathway that their identifiers have in BiGG, VMH, KEGG or MetaCyc, so a group may be only a fragment of its pathway.

- Folate [extracellular] <=> Folate [cytosol]. Folate Transport (Plasma Membrane), no gene assigned.
- Trithionate [extracellular] + Menaquinol 8 [extracellular] <=> Menaquinone 8 [cytosol] + Sulfite [cytosol] + H2S2O3 [cytosol]. Trithionate Reductase, no gene assigned.
- L-Proline [extracellular] <=> L-Proline [cytosol]. L-proline transport via diffusion (extracellular to periplasm), no gene assigned.
- 2 NADPH [cytosol] + O2 [cytosol] + 14 H+ [cytosol] => 2 H2O [extracellular] + 12 H+ [extracellular] + 2 NADP [cytosol]. Light_rxn_1, no gene assigned.
- BIOT [extracellular] + H2O [extracellular] + ATP [cytosol] => ADP [cytosol] + Phosphate [cytosol] + H+ [cytosol] + BIOT [cytosol]. Biotin ABC transporter, no gene assigned.
- Nitrite [extracellular] + H+ [extracellular] + 3 Menaquinol 8 [extracellular] => 2 H2O [cytosol] + NH3 [cytosol] + 3 Menaquinone 8 [cytosol]. nitrite Reductase (Menaquinole-8, periplasm), no gene assigned.
- L-Tyrosine [extracellular] <=> L-Tyrosine [cytosol]. L-tyrosine transport via diffusion (extracellular to periplasm), no gene assigned.
- 2 L-Histidine [extracellular] + 2 H+ [extracellular] <=> 2 H+ [cytosol] + 2 L-Histidine [cytosol]. Cotransport of L-histidine and H+, no gene assigned.
- Nicotinamide [extracellular] + H+ [extracellular] <=> H+ [cytosol] + Nicotinamide [cytosol]. rxn11334, no gene assigned.
- 2 L-Phenylalanine [extracellular] + 2 H+ [extracellular] <=> 2 L-Phenylalanine [cytosol] + 2 H+ [cytosol]. Cotransport of L-phenylalanine and H+, no gene assigned.
- 2 Na+ [extracellular] + Sulfate [extracellular] <=> 2 Na+ [cytosol] + Sulfate [cytosol]. sulfate transport via sodium symport, no gene assigned.
- L-Tryptophan [extracellular] + H2O [extracellular] + ATP [cytosol] => ADP [cytosol] + Phosphate [cytosol] + L-Tryptophan [cytosol] + H+ [cytosol]. Nonpolar-Amino-Acid-Transporting Atpase (EC 3.6.3.22), no gene assigned.
- 2 Cl- [extracellular] + H+ [extracellular] <=> H+ [cytosol] + 2 Cl- [cytosol]. Chloride/Proton Antiport, no gene assigned.
- PAN [extracellular] <=> PAN [cytosol]. Pantothenate transport via diffusion (extracellular to periplasm), no gene assigned.
- Co2+ [extracellular] + H2O [extracellular] + ATP [cytosol] <=> ADP [cytosol] + Phosphate [cytosol] + H+ [cytosol] + Co2+ [cytosol]. Rxnbwi-115367.Ce, no gene assigned.
- Pyridoxol [extracellular] + H2O [cytosol] + ATP [cytosol] => Pyridoxol [cytosol] + ADP [cytosol] + Phosphate [cytosol] + H+ [cytosol]. Pyridoxine active transporter, no gene assigned.
- 3 ADP [cytosol] + 3 Phosphate [extracellular] + 14 H+ [extracellular] <=> 3 H2O [cytosol] + 3 ATP [cytosol] + 11 H+ [cytosol]. Light_rxn_2, no gene assigned.
- Thyminose [extracellular] + H2O [extracellular] + ATP [cytosol] => ADP [cytosol] + Phosphate [cytosol] + H+ [cytosol] + Thyminose [cytosol]. Monosaccharide-Transporting Atpase (EC 3.6.3.17), no gene assigned.
- Adenosine [extracellular] <=> Adenosine [cytosol]. adenosine transport via diffusion (extracellular to periplasm), no gene assigned.
- Riboflavin [extracellular] <=> Riboflavin [cytosol]. Riboflavin permease, no gene assigned.
- L-Proline [extracellular] + H2O [extracellular] + ATP [cytosol] => ADP [cytosol] + Phosphate [cytosol] + H+ [cytosol] + L-Proline [cytosol]. Nonpolar-Amino-Acid-Transporting Atpase (EC 3.6.3.22), no gene assigned.
- Thiamin [extracellular] + H+ [extracellular] <=> H+ [cytosol] + Thiamin [cytosol]. Thiamine Transporter, no gene assigned.
- L-Valine [extracellular] <=> L-Valine [cytosol]. Trans-Rxnbwi-115362.Ce.Maizeexp.Val_Val, no gene assigned.
- 2 L-Methionine [extracellular] + 2 H+ [extracellular] <=> 2 L-Methionine [cytosol] + 2 H+ [cytosol]. Cotransport of L-methionine and H+, no gene assigned.
- Mn2+ [extracellular] + H2O [extracellular] + ATP [cytosol] <=> Mn2+ [cytosol] + ADP [cytosol] + Phosphate [cytosol] + H+ [cytosol]. Abc-Type Manganese Permease Complex (EC 3.6.3.35, 3.A.1.15.-, 7.2.2.c), no gene assigned.
- 2 H+ [extracellular] + 2 L-Leucine [extracellular] <=> 2 H+ [cytosol] + 2 L-Leucine [cytosol]. Cotransport of L-leucine and H+, no gene assigned.
- 2 H+ [extracellular] + 2 L-Cysteine [extracellular] <=> 2 H+ [cytosol] + 2 L-Cysteine [cytosol]. Cotransport of L-cysteine and H+, no gene assigned.
- H2O [extracellular] + ATP [cytosol] + Mg [extracellular] => ADP [cytosol] + Phosphate [cytosol] + H+ [cytosol] + Mg [cytosol]. Mg2+-Importing Atpase (EC 3.6.3.2, 7.2.2.m), no gene assigned.
- Deoxycytidine [extracellular] <=> Deoxycytidine [cytosol]. deoxycytidine transport via diffusion (extracellular to periplasm), no gene assigned.
- H2O [extracellular] + ATP [cytosol] + Ca2+ [extracellular] <=> ADP [cytosol] + Phosphate [cytosol] + Ca2+ [cytosol] + H+ [cytosol]. calcium efflux  via ABC system (EC 3.6.3.-, 3.6.3.8, 7.2.2.h), no gene assigned.
- 2 L-Alanine [extracellular] + 2 H+ [extracellular] <=> 2 L-Alanine [cytosol] + 2 H+ [cytosol]. Cotransport of L-alanine and H+, no gene assigned.
- H+ [extracellular] + L-Threonine [extracellular] <=> H+ [cytosol] + L-Threonine [cytosol]. Trans-Rxnbwi-115637.Ce.Maizeexp.Thr_Thr, no gene assigned.
- N2 [extracellular] <=> N2 [cytosol]. Nitrogen exchange, diffusion, no gene assigned.
- L-Asparagine [extracellular] <=> L-Asparagine [cytosol]. Trans-Rxnbwi-115362.Ce.Maizeexp.Asn_Asn, no gene assigned.
- 2 L-Serine [extracellular] + 2 H+ [extracellular] <=> 2 L-Serine [cytosol] + 2 H+ [cytosol]. Cotransport of L-serine and H+, no gene assigned.
- L-Glutamate [extracellular] + L-Aspartate [extracellular] <=> L-Glutamate [cytosol] + L-Aspartate [cytosol]. aspartate-glutamate peroxisomal shuttle, no gene assigned.
- L-Lysine [extracellular] <=> L-Lysine [cytosol]. L-lysine transport via diffusion (extracellular to periplasm), no gene assigned.
- D-Glucose [extracellular] + Phosphoenolpyruvate [cytosol] => Pyruvate [cytosol] + D-glucose-6-phosphate [cytosol]. D-Glucose Transport Via Pep:Pyr Pts, no gene assigned.
- 2 Glycine [extracellular] + 2 H+ [extracellular] <=> 2 Glycine [cytosol] + 2 H+ [cytosol]. Cotransport of L-glycine and H+, no gene assigned.
- L-Arginine [extracellular] + L-Glutamine [extracellular] <=> L-Arginine [cytosol] + L-Glutamine [cytosol]. sodium independent glutamine/arginine exchange, no gene assigned.
- L-Isoleucine [extracellular] + Na+ [extracellular] <=> L-Isoleucine [cytosol] + Na+ [cytosol]. L-Isoleucine Transport In Via Sodium Symport, no gene assigned.